# De Novo Triacylglycerol Biosynthesis TG(16:1(9Z)/24:1(15Z)/22:6(4Z,7Z,10Z,13Z,16Z,19Z)) (SMP0021440, PW022315)

Organism: Homo sapiens
Category: Metabolite Pathway / Metabolic

## Steps
1. NADH + Dihydroxyacetone phosphate + Hydrogen Ion => NAD + Glycerol 3-phosphate; enzyme: Glycerol-3-phosphate dehydrogenase [NAD(+)], cytoplasmic (GPD1)
2. Palmitoleyl-CoA + Glycerol 3-phosphate => Coenzyme A + LPA(16:1(9Z)/0:0); enzyme: Glycerol-3-phosphate acyltransferase 1, mitochondrial (GPAM)
3. Nervonoyl-CoA + LPA(16:1(9Z)/0:0) => Coenzyme A + PA(16:1(9Z)/24:1(15Z)); enzyme: 1-acyl-sn-glycerol-3-phosphate acyltransferase alpha (AGPAT1)
4. Water + PA(16:1(9Z)/24:1(15Z)) => DG(16:1(9Z)/24:1(15Z)/0:0) + Phosphate; enzyme: Phosphatidate phosphatase LPIN1 (LPIN1)
5. DG(16:1(9Z)/24:1(15Z)/0:0) + Docosahexaenoyl-CoA => Coenzyme A + TG(16:1(9Z)/24:1(15Z)/22:6(4Z,7Z,10Z,13Z,16Z,19Z)); enzyme: Diacylglycerol O-acyltransferase 1 (DGAT1)

## Linked pathways
Glycolysis via Dihydroxyacetone phosphate

## Proteins
Glycerol-3-phosphate acyltransferase 1, mitochondrial (GPAM, Q9HCL2); Glycerol-3-phosphate dehydrogenase [NAD(+)], cytoplasmic (GPD1, P21695); 1-acyl-sn-glycerol-3-phosphate acyltransferase alpha (AGPAT1, Q99943); Diacylglycerol O-acyltransferase 1 (DGAT1, O75907); Phosphatidate phosphatase LPIN1 (LPIN1, Q14693)

## Metabolites
Coenzyme A; DG(16:1(9Z)/24:1(15Z)/0:0); Dihydroxyacetone phosphate; Docosahexaenoyl-CoA; Glycerol 3-phosphate; Hydrogen Ion; LPA(16:1(9Z)/0:0); NAD; NADH; Nervonoyl-CoA; PA(16:1(9Z)/24:1(15Z)); Palmitoleyl-CoA; Phosphate; TG(16:1(9Z)/24:1(15Z)/22:6(4Z,7Z,10Z,13Z,16Z,19Z)); Water

## Summary
A triglyceride (TG, triacylglycerol, TAG, or triacylglyceride) is an ester derived from glycerol and three fatty acids. Triglycerides are the main constituents of body fat in humans and other animals, as well as vegetable fat. They are also present in the blood to enable the bidirectional transference of adipose fat and blood glucose from the liver, and are a major component of human skin oils. (Wikipedia) De novo biosynthesis of triglycerides is also known as the phosphatidic acid pathway, and it is mainly associated with the liver and adipose tissue. All membrane-localized enzymes are coloured dark green in the image. First, dihydroxyacetone phosphate (or glycerone phosphate) from glycolysis is used by the cytosolic enzyme glycerol-3-phosphate dehydrogenase [NAD(+)] to synthesize sn-glycerol 3-phosphate. Second, the mitochondrial outer membrane enzyme glycerol-3-phosphate acyltransferase esterifies an acyl-group to the sn-1 position of sn-glycerol 3-phosphate to form 1-acyl-sn-glycerol 3-phosphate (lysophosphatidic acid or LPA). The next three steps are localized to the endoplasmic reticulum membrane. The enzyme 1-acyl-sn-glycerol-3-phosphate acyltransferase converts LPA into phosphatidic acid (1,2-diacyl-sn-glycerol 3-phosphate) by esterifying an acyl-group to the sn-2 position of the glycerol backbone. Next, magnesium-dependent phosphatidate phosphatase catalyzes the conversion of phosphatidic acid into diacylglycerol. Last, the enzyme diacylglycerol O-acyltransferase synthesizes triacylglycerol from diacylglycerol and a fatty acyl-CoA.

## References
PMID 18238778, PMID 21873652, PMID 16214399, PMID 8944226, PMID 24549054, PMID 7772607, PMID 14702039, PMID 17974005